Path2Models BMID000000142017: Steroid degradation
Organism: Clostridium kluyveri (strain ATCC 8527 / DSM 555 / NCIMB 10680)
6 reactions.
The model assigns no subsystems; reactions are grouped by the KEGG pathway of their KEGG reaction, so a group may be only a fragment of its pathway. Arrows are two-way because the pipeline did not curate directions.

reaction | equation | compartment | EC | gene rule | PMID
4,5:9,10-diseco-3-hydroxy-5,9,17-trioxoandrosta-1(10),2-diene-4-oate hydrolase ( (2Z,4Z)-2-hydroxyhexa-2,4-dienoate-forming) | H2O + 3-Hydroxy-5,9,17-trioxo-4,5:9,10-disecoandrosta-1(10),2-dien-4-oate <-> H(+) + 2-Hydroxy-cis-hex-2,4-dienoate + 9,17-dioxo-1,2,3,4,10,19-hexanorandrostan-5-oate | intracellular | 3.7.1.17 | - | -
3,4-Dihydroxy-9,10-secoandrosta-1,3,5(10)-triene-9,17-dione:oxygen 4,5-oxidoreductase (decyclizing) | H(+) + 3-Hydroxy-5,9,17-trioxo-4,5:9,10-disecoandrosta-1(10),2-dien-4-oate <-> 3,4-dihydroxy-9,10-secoandrosta-1,3,5(10)-triene-9,17-dione + dioxygen | intracellular | 1.13.11.25 | - | -
3-hydroxy-9,10-secoandrosta-1,3,5(10)-triene-9,17-dione,FMNH2:oxygen oxidoreductase | H(+) + H2O + 3,4-dihydroxy-9,10-secoandrosta-1,3,5(10)-triene-9,17-dione + flavin mononucleotide <-> FMNH2 + dioxygen + 3-hydroxy-9,10-secoandrosta-1,3,5(10)-triene-9,17-dione | intracellular | 1.14.14.12 | - | -
R09885 | 3-hydroxy-9,10-secoandrosta-1,3,5(10)-triene-9,17-dione <-> 9alpha-hydroxyandrosta-1,4-diene-3,17-dione | intracellular | - | - | -
androsta-1,4-diene-3,17-dione,NADH:oxygen oxidoreductase (9alpha-hydroxylating) | H2O + 9alpha-hydroxyandrosta-1,4-diene-3,17-dione + NAD(+) <-> H(+) + NADH(2-) + androsta-1,4-diene-3,17-dione + dioxygen | intracellular | 1.14.13.142 | - | -
androstenedione:acceptor Delta1-oxidoreductase | androstenedione + an oxidized electron acceptor <-> AH2 + androsta-1,4-diene-3,17-dione | intracellular | 1.3.99.4 | - | -